Cardiolipin Biosynthesis CL(12:0/i-12:0/a-21:0/24:0) (SMP0192909)

Organism: Homo sapiens
Category: Metabolite Pathway / Metabolic

Description
Cardiolipin (CL) is an important component of the inner mitochondrial membrane where it constitutes about 20% of the total lipid composition. It is essential for the optimal function of numerous enzymes that are involved in mitochondrial energy metabolism (Wikipedia). Cardiolipin biosynthesis occurs mainly in the mitochondria, but there also exists an alternative synthesis route for CDP-diacylglycerol that takes place in the endoplasmic reticulum. This second route may supplement this pathway. All membrane-localized enzymes are coloured dark green in the image. First, dihydroxyacetone phosphate (or glycerone phosphate) from glycolysis is used by the cytosolic enzyme glycerol-3-phosphate dehydrogenase [NAD(+)] to synthesize sn-glycerol 3-phosphate. Second, the mitochondrial outer membrane enzyme glycerol-3-phosphate acyltransferase esterifies an acyl-group to the sn-1 position of sn-glycerol 3-phosphate to form 1-acyl-sn-glycerol 3-phosphate (lysophosphatidic acid or LPA). Third, the enzyme 1-acyl-sn-glycerol-3-phosphate acyltransferase converts LPA into phosphatidic acid (PA or 1,2-diacyl-sn-glycerol 3-phosphate) by esterifying an acyl-group to the sn-2 position of the glycerol backbone. PA is then transferred to the inner mitochondrial membrane to continue cardiolipin synthesis. Fourth, magnesium-dependent phosphatidate cytidylyltransferase catalyzes the conversion of PA into CDP-diacylglycerol. Fifth, CDP-diacylglycerol--glycerol-3-phosphate 3-phosphatidyltransferase synthesizes phosphatidylglycerophosphate (PGP). Sixth, phosphatidylglycerophosphatase and protein-tyrosine phosphatase dephosphorylates PGP to form phosphatidylglycerol (PG). Last, cardiolipin synthase catalyzes the synthesis of cardiolipin by transferring a phosphatidyl group from a second CDP-diacylglycerol to PG. It requires a divalent metal cation cofactor.

References
PMID 16678169, PMID 21173190, PMID 22409430, PMID 16460752, PMID 24549054, PMID 7772607, PMID 14702039, PMID 17974005